246787.0 (lanl/friendlyNets), a genome-scale metabolic model of Bacteroides cellulosilyticus: subsystems with one or two reactions
The model file names no subsystems; reactions are grouped by the subsystem or pathway that their identifiers have in BiGG, VMH, KEGG or MetaCyc, so a group may be only a fragment of its pathway.

superpathway of (Kdo)2-lipid A biosynthesis
- D-Arabinose5-phosphate <=> D-Ribulose5-phosphate in the cytosol. D-arabinose-5-phosphate aldose-ketose-isomerase (EC 5.3.1.13), encoded by QUT89146.1.

D-arabinose degradation II
- D-Arabinose <=> D-Ribulose in the cytosol. D-arabinose aldose-ketose-isomerase (EC 5.3.1.3), encoded by QUT91784.1.

Taurine and hypotaurine metabolism
- ATP + Acetate <=> Acetylphosphate + ADP in the cytosol. ATP:acetate phosphotransferase (EC 2.7.2.1, 2.7.2.15), encoded by QUT89527.1.
- Phosphate + Acetyl-CoA <=> CoA + Acetylphosphate in the cytosol. acetyl-CoA:phosphate acetyltransferase (EC 2.3.1.8), encoded by QUT89526.1.

2-deoxy-D-glucose 6-phosphate degradation
- 2-Deoxy-D-gluconate + NAD <=> 3-Dehydro-2-deoxy-D-gluconate + NADH + H+ in the cytosol. 2-deoxy-D-gluconate 3-dehydrogenase (EC 1.1.1.125), encoded by QUT88824.1.

spermine and spermidine degradation I
- Spermidine + Acetyl-CoA => N1-Acetylspermidine + CoA + H+ in the cytosol. Spermidine acetyltransferase (EC 2.3.1.57), encoded by QUT91186.1.

Inositol phosphate metabolism
- Inositol 1-phosphate + H2O => L-Inositol + Phosphate in the cytosol. 1D-myo-Inositol 1-phosphate phosphohydrolase (EC 3.1.3.25), encoded by QUT88525.1.
- Inositol 4-phosphate + H2O => Phosphate + L-Inositol in the cytosol. 1D-myo-Inositol 4-phosphate phosphohydrolase (EC 3.1.3.25), encoded by QUT88525.1.

Phenylalanine metabolism
- Acetaldehyde + NAD + CoA <=> NADH + Acetyl-CoA + H+ in the cytosol. acetaldehyde:NAD+ oxidoreductase (CoA-acetylating) (EC 1.2.1.10), encoded by QUT92375.1 or QUT92055.1.
- 2-Oxoglutarate + L-Phenylalanine <=> L-Glutamate + Phenylpyruvate in the cytosol. L-Phenylalanine:2-oxoglutarate aminotransferase (EC 2.6.1.1, 2.6.1.5, 2.6.1.57), encoded by QUT89873.1 or QUT89709.1 or QUT89873.1 or QUT93299.1 or QUT91190.1 or QUT90548.1.

Phosphonate and phosphinate metabolism
- Ciliatine + Pyruvate <=> L-Alanine + Phosphonoacetaldehyde in the cytosol. (2-Aminoethyl)phosphonate:pyruvate aminotransferase (EC 2.6.1.37), encoded by QUT91682.1.
- Phosphonoacetaldehyde + H2O => Phosphate + H+ + Acetaldehyde in the cytosol. 2-Phosphonoacetaldehyde phosphonohydrolase (EC 3.11.1.1), encoded by QUT91681.1.

L-lysine biosynthesis I
- L-Aspartate4-semialdehyde + Pyruvate => Dihydrodipicolinate + 2 H2O + H+ in the cytosol. L-Aspartate-4-semialdehyde hydro-lyase (adding pyruvate and cyclizing) (EC 4.2.1.52), encoded by QUT91709.1.

1,3-propanediol biosynthesis (engineered)
- D-Glucose [extracellular space] + H+ [extracellular space] <=> D-Glucose [cytosol] + H+ [cytosol]. D-glucose transport in via proton symport, encoded by QUT92059.1.

Lipoic acid metabolism
- Lipoate + ATP => Lipoyl-AMP + PPi in the cytosol. ATP:lipoate adenylyltransferase (EC 2.7.7.63), encoded by QUT88208.1.
- (R)-Lipoic acid + ATP => PPi + Lipoyl-AMP in the cytosol. ATP:lipoate adenylyltransferase (EC 2.7.7.63), encoded by QUT88208.1.

superoxide radicals degradation
- O2 + H2O2 => 2 O2- + 2 H+ in the cytosol. Superoxide:superoxide oxidoreductase (EC 1.15.1.1), encoded by QUT91172.1.

choline-O-sulfate degradation
- Choline sulfate + H2O => Sulfate + H+ + Choline in the cytosol. Choline sulfate sulfohydrolase (EC 3.1.6.6), encoded by QUT88109.1 or QUT88106.1 or QUT89379.1.

Lysine degradation
- L-Lysine <=> L-beta-Lysine in the cytosol. L-Lysine 2,3-aminomutase (EC 5.4.3.2), encoded by QUT92683.1.
- 2-Oxo-6-aminocaproate => delta1-Piperideine-2-carboxylate + H2O + H+ in the cytosol. 6-Amino-2-oxohexanoate cyclation, no gene assigned.

rubber biosynthesis
- Isopentenyldiphosphate + Farnesyldiphosphate => trans,trans,cis-Geranylgeranyl diphosphate + PPi + H+ in the cytosol. Farnesyl diphosphate:Isopentenyl diphosphate farnesyl cistransferase (EC 2.5.1.-), encoded by QUT89568.1.

Tryptophan metabolism
- H2O + L-Tryptophan => NH3 + Pyruvate + indol in the cytosol. L-tryptophan indole-lyase (deaminating; pyruvate-forming) (EC 4.1.99.1), encoded by QUT90569.1.
- 2-Amino-3-carboxymuconate semialdehyde => H2O + Quinolinate in the cytosol. rxn02989, no gene assigned.

Butanoate metabolism
- Butanal + NADH + H+ <=> n-Butanol + NAD in the cytosol. rxn02527 (EC 1.1.1.-), encoded by QUT92068.1 or QUT90561.1.
- ATP + CoA + Acetoacetate => Acetoacetyl-CoA + PPi + AMP + H+ in the cytosol. Acetoacetate:CoA ligase (AMP-forming) (EC 6.2.1.16), encoded by QUT90928.1 or QUT90011.1 or QUT89406.1 or QUT91742.1 or QUT88582.1 or QUT89843.1 or QUT91110.1.

Glutathione metabolism
- Cys-Gly + H2O <=> Glycine + L-Cysteine in the cytosol. L-cysteinylglycine dipeptidase (EC 3.4.11.1, 3.4.11.2, 3.4.11.23), encoded by QUT91137.1 or QUT88348.1.
- 2 GSH + H2O2 => Oxidized glutathione + 2 H2O in the cytosol. Glutathione:hydrogen-peroxide oxidoreductase (EC 1.11.1.9), encoded by QUT91163.1.

heterolactic fermentation
- 6-Phospho-D-gluconate + NAD => NADH + CO2 + D-Ribulose5-phosphate in the cytosol. rxn11040 (EC 1.1.1.343, 1.1.1.44), encoded by QUT90932.1.

ATP biosynthesis
- ADP [cytosol] + Phosphate [cytosol] + 4 H+ [extracellular space] <=> H2O [cytosol] + ATP [cytosol] + 3 H+ [cytosol]. F(1)-ATPase (EC 3.6.3.14, 7.1.2.2), encoded by QUT91336.1 or QUT91335.1 or QUT91334.1 or (QUT91337.1 and QUT91331.1 and QUT91333.1 and QUT91339.1 and QUT91332.1 and QUT91338.1).

Tyrosine metabolism
- Acetoacetate + H+ + Fumarate <=> Fumarylacetoacetate + H2O in the cytosol. 4-fumarylacetoacetate fumarylhydrolase (EC 3.7.1.2), encoded by QUT89772.1.

D-Alanine metabolism
- L-Alanine <=> D-Alanine in the cytosol. alanine racemase (EC 5.1.1.1), encoded by QUT93214.1.
- ATP + 2 D-Alanine => ADP + Phosphate + H+ + Ala-Ala in the cytosol. D-AlanineD-Alanine ligase (ADP-forming) (EC 6.3.2.4), encoded by QUT89541.1.

superpathway of methylglyoxal degradation
- D-Lactate + Ubiquinone-8 => Pyruvate + Ubiquinol-8 in the cytosol. D-lactate dehydrogenase (EC 1.1.-.-, 1.1.2.4, 1.1.5.-), encoded by QUT92227.1.

aerobic respiration I (cytochrome c)
- NADH + H+ + Ubiquinone-8 => NAD + Ubiquinol-8 in the cytosol. dihydronicotinamide adenine dinucleotide-coenzyme Q reductase (EC 1.6.5.2, 1.6.5.3, 1.6.5.9), encoded by QUT91618.1 or QUT91939.1.
- Succinate + Ubiquinone-8 <=> Fumarate + Ubiquinol-8 in the cytosol. fumarate reductase complex (i.e. FRD, involved in anaerobic respiration, repressed in aerobic respiration) (EC 1.3.5.1, 1.3.99.1), encoded by QUT88763.1 or QUT88762.1 or QUT88764.1.

vancomycin resistance I
- Ala-Ala + H2O <=> 2 D-Alanine in the cytosol. D-Ala-D-Ala dipeptidase (EC 3.4.13.22, 3.4.17.14), encoded by QUT88739.1.

acetoin degradation
- ACTN + NAD + CoA <=> NADH + Acetyl-CoA + H+ + Acetaldehyde in the cytosol. acetyl-CoA:acetoin O-acetyltransferase (EC 2.3.1.190), encoded by QUT88206.1 or QUT88206.1.

Sulfur metabolism
- 3-phosphoadenylylsulfate + trdrd => Adenosine 3-5-bisphosphate + H+ + Sulfite + trdox in the cytosol. adenosine 3',5'-bisphosphate,sulfite:oxidized-thioredoxin oxidoreductase (3'-phosphoadenosine-5'-phosphosulfate -forming) (EC 1.8.4.8), encoded by QUT92602.1 or QUT90580.1 or QUT93394.1 or QUT90581.1 or QUT92495.1.
- 3 NADPH + 3 H+ + Sulfite => 3 H2O + 3 NADP + H2S in the cytosol. hydrogen-sulfide:NADP+ oxidoreductase (EC 1.8.1.2, 1.8.2.2), no gene assigned.

enterobacterial common antigen biosynthesis
- UDP-N-acetylglucosamine + Undecaprenylphosphate <=> Undecaprenyl diphospho N-acetyl-glucosamine + UMP in the cytosol. UDP-N-acetyl-D-glucosamine:undecaprenyl-phosphate N-acetyl-D-glucosamine phosphotransferase (EC 2.7.8.33), encoded by QUT90913.1 or QUT93473.1 or QUT90214.1 or QUT92539.1 or QUT90748.1 or QUT88148.1.

phenylmercury acetate degradation
- Hg + NADP <=> NADPH + H+ + Hg2+ in the cytosol. Hg:NADP+ oxidoreductase (EC 1.16.1.1), encoded by QUT90135.1 or QUT91261.1.

Carotenoid biosynthesis
- 7,9,7',9'-Tetra-cis-lycopene <=> Lycopene in the cytosol. 7,9,7',9'-tetracis-lycopene cis-trans-isomerase (EC 5.2.1.-, 5.2.1.13), encoded by QUT93347.1 or QUT91899.1.

Benzoate degradation
- 4-Carboxymuconolactone + H+ => 3-oxoadipate-enol-lactone + CO2 in the cytosol. 4-Carboxymuconolactone carboxy-lyase (EC 4.1.1.44), encoded by QUT89516.1.

L-methionine salvage from L-homocysteine
- S-Methyl-L-methionine + Homocysteine <=> 2 L-Methionine + H+ in the cytosol. S-methylmethionine homocysteine transmethylase (EC 2.1.1.10), encoded by QUT92044.1.

beta-Alanine metabolism
- L-Aspartate + H+ => beta-Alanine + CO2 in the cytosol. L-aspartate 1-carboxy-lyase (beta-alanine-forming) (EC 4.1.1.11, 4.1.1.15), encoded by QUT92960.1.
- ATP + beta-Alanine + Pantoate => PPi + AMP + 2 H+ + PAN in the cytosol. (R)-Pantoate:beta-alanine ligase (AMP-forming) (EC 6.3.2.1), encoded by QUT92961.1.

long-chain fatty acid activation
- ocdca + ATP + CoA => PPi + AMP + H+ + strcoa in the cytosol. acyl-coenzyme A ligase (EC 6.2.1.3), encoded by QUT90928.1 or QUT90011.1 or QUT89406.1 or QUT91742.1 or QUT88582.1 or QUT89843.1 or QUT91110.1.
- Myristic acid + ATP + CoA => PPi + AMP + H+ + Myristoyl-CoA in the cytosol. acyl-coenzyme A ligase (EC 6.2.1.3), encoded by QUT90928.1 or QUT90011.1 or QUT89406.1 or QUT91742.1 or QUT88582.1 or QUT89843.1 or QUT91110.1.

Caprolactam degradation
- 2-Oxepanone + H2O <=> 6-Hydroxyhexanoate + H+ in the cytosol. epsilon-Caprolactone lactonohydrolase (EC 3.1.1.-, 3.1.1.17), encoded by QUT88420.1.

Aminobenzoate degradation
- 4-Nitrophenyl phosphate + H2O => PNP + Phosphate in the cytosol. 4-Nitrophenyl phosphate phosphohydrolase (EC 3.1.3.1, 3.1.3.2, 3.1.3.41), encoded by QUT92777.1 or QUT89528.1.

9-decynoate biosynthesis
- ATP + Decanoate + ACP => PPi + AMP + H+ + Decanoyl-ACP in the cytosol. acyl-[acyl-carrier-protein] synthetase  (n-C10:0) (EC 6.2.1.20), encoded by QUT93332.1 or QUT93338.1 or QUT89237.1 or QUT91111.1 or QUT91897.1.

muropeptide degradation
- L-alanine-D-glutamate <=> L-alanine-L-glutamate in the cytosol. L-alanyl-gamma-glutamate epimerase (EC 5.1.1.-, 5.1.1.20), encoded by QUT91945.1.

sedoheptulose bisphosphate bypass
- ATP + Sedoheptulose7-phosphate => ADP + H+ + Sedoheptulose 1,7-bisphosphate in the cytosol. ATP:Sedoheptulose 7-phosphate 1-phosphotransferase (EC 2.7.1.11), encoded by QUT89234.1 or QUT90091.1.

superpathway of purine nucleotides de novo biosynthesis II
- ATP + Formate + GAR => ADP + Phosphate + H+ + N-Formyl-GAR in the cytosol. glycinamide ribonucleotide transformylase (EC 2.1.2.-), encoded by QUT91323.1.

pentose phosphate pathway (oxidative branch) I
- NADP + D-glucose-6-phosphate <=> NADPH + H+ + 6-phospho-D-glucono-1-5-lactone in the cytosol. D-glucose-6-phosphate:NADP+ 1-oxidoreductase (EC 1.1.1.363, 1.1.1.49), encoded by QUT90933.1.

Sphingolipid metabolism
- L-Serine + H+ + Palmitoyl-CoA => 3-Dehydrosphinganine + CoA + CO2 in the cytosol. Palmitoyl-CoA:L-serine C-palmitoyltransferase (decarboxylating) (EC 2.3.1.50), encoded by QUT91686.1.

superpathway of fucose and rhamnose degradation
- alpha-L-Rhamnose <=> beta-L-Rhamnose in the cytosol. RXN0-5306 (EC 5.1.3.-, 5.1.3.32), encoded by QUT92985.1.
- 6-deoxy-alpha-L-galactopyranose <=> 6-deoxy-beta-L-galactopyranose in the cytosol. RXN0-5298 (EC 5.1.3.-, 5.1.3.29), encoded by QUT91781.1 or QUT89442.1 or QUT88748.1.

thiamine diphosphate biosynthesis I (E. coli)
- (2R,5Z)-4-methyl-5-[2-(phosphonatooxy)ethylidene]-2,5-dihydro-1,3-thiazole-2-carboxylate + 2 H+ + 4-Amino-2-methyl-5-diphosphomethylpyrimidine => CO2 + PPi + Thiamine phosphate in the cytosol. thiamin phosphate synthase (EC 2.5.1.3), encoded by QUT89802.1.

biotin biosynthesis II
- L-Lysine + 8-Amino-7-oxononanoate <=> Allysine + 7-8-Diaminononanoate in the cytosol. L-lysine:8-amino-7-oxononanoate aminotransferase (EC 2.6.1.105), encoded by QUT91872.1.

pyruvate fermentation to acetate and lactate I
- NAD + CoA + Pyruvate => NADH + CO2 + Acetyl-CoA in the cytosol. pyruvate:NAD+ 2-oxidoreductase (CoA-acetylating) (EC 1.2.1.-, 1.2.1.M10, 1.2.4.1), encoded by QUT88890.1.

methylerythritol phosphate pathway I
- Oxidized-flavodoxins + H2O + 1-Hydroxy-2-methyl-2-butenyl 4-diphosphate <=> Reduced-flavodoxins + 2 H+ + 2-C-methyl-D-erythritol2-4-cyclodiphosphate in the cytosol. rxn43581_c0 (EC 1.17.7.3), encoded by QUT88510.1.

UDP-N-acetyl-beta-L-fucosamine biosynthesis
- UDP-2-acetamido-2,6-dideoxy-beta-L-talose <=> UDP-2-acetamido-2,6-dideoxy-L-galactose(2-) in the cytosol. UDP-2-acetamido-2,6-dideoxy-beta-L-talose 2-epimerase (EC 5.1.3.28), encoded by QUT92840.1 or QUT90744.1.

lipoate biosynthesis and incorporation III (Bacillus)
- Gcv-H + Octanoyl-ACP <=> N(6)-octanoyl-L-lysine residue + H+ + ACP in the cytosol. octanoyl:GcvH transferase (EC 2.3.1.181), encoded by QUT91073.1.

glycogen degradation I
- Phosphate + Maltotetraose => Glucose-1-phosphate + Amylotriose in the cytosol. maltodextrin phosphorylase (EC 2.4.1.1), encoded by QUT91861.1.

L-lysine degradation VII
- H2O2 + 2-Oxo-6-aminocaproate => 5-Aminopentanoate + H2O + CO2 in the cytosol. RXN-8243, no gene assigned.

Lipid A-core biosynthesis (E. coli K-12)
- kdo2-lipid a + ADP-L-glycero-D-manno-heptose + 3 H+ => heptosyl-kdo2-lipidA + ADP in the cytosol. heptosyltransferase I (LPS core synthesis) (EC 2.4.-.-), no gene assigned.
- ADP-L-glycero-D-manno-heptose + heptosyl-kdo2-lipidA => ADP + heptosyl-heptosyl-kdo2-lipidA in the cytosol. heptosyltransferase II (LPS core synthesis) (EC 2.-.-.-), no gene assigned.

pyridoxal 5'-phosphate biosynthesis II
- L-Glutamine + ribose-5-phosphate + Glyceraldehyde3-phosphate => 3 H2O + Phosphate + Pyridoxal phosphate + L-Glutamate + H+ in the cytosol. pyridoxal 5'-phosphate synthase (glutamine hydrolyzing) (EC 4.3.3.6), no gene assigned.

superpathway of fatty acid biosynthesis II (plant)
- NADPH + H+ + Acetoacetyl-ACP => Beta-3-hydroxybutyryl-ACPs + NADP in the cytosol. acetoacetyl-[acyl-carrier protein] reductase (EC 1.1.1.100), no gene assigned.

fatty acid elongation -- saturated
- Beta-3-hydroxybutyryl-ACPs => Crotonyl-ACPs + H2O in the cytosol. beta-hydroxybutyryl acyl carrier protein dehydrase (EC 4.2.1.58), no gene assigned.

palmitate biosynthesis I (animals and fungi)
- NADPH + H+ + Crotonyl-ACPs => NADP + Butyryl-ACP in the cytosol. Crotonyl-[acyl-carrier protein] reductase (NADP) (EC 1.3.1.39), no gene assigned.

L-histidine degradation II
- H2O + N-Formimino-L-glutamate => N-formyl-L-glutamate + NH3 in the cytosol. N-formimidoyl-L-glutamate iminohydrolase (EC 3.5.3.13), no gene assigned.
- H2O + N-formyl-L-glutamate => L-Glutamate + Formate in the cytosol. beta-citryl-L-glutamate hydrolase (EC 3.5.1.68), no gene assigned.